Path2Models BMID000000140872: Synthesis and degradation of ketone bodies
Organism: Lactobacillus fermentum (strain NBRC 3956 / LMG 18251)
3 reactions and 2 genes.
The model assigns no subsystems; reactions are grouped by the KEGG pathway of their KEGG reaction, so a group may be only a fragment of its pathway. Arrows are two-way because the pipeline did not curate directions.

1. Acetyl-CoA:acetyl-CoA C-acetyltransferase, EC 2.3.1.16, 2.3.1.9
   CoA + acetoacetyl-CoA(4-) <-> 2 acetyl-CoA(4-)  (intracellular)
   Genes: LAF_0989

2. acetyl-CoA:acetoacetyl-CoA C-acetyltransferase (thioester-hydrolysing, carboxymethyl-forming), EC 2.3.3.10, 4.1.3.5
   H(+) + CoA + (3S)-3-hydroxy-3-methylglutaryl-CoA(5-) <-> acetoacetyl-CoA(4-) + H2O + acetyl-CoA(4-)  (intracellular)
   Genes: LAF_0707

3. (S)-3-hydroxy-3-methylglutaryl-CoA acetoacetate-lyase (acetyl-CoA-forming), EC 4.1.3.4
   acetoacetate + acetyl-CoA(4-) <-> (3S)-3-hydroxy-3-methylglutaryl-CoA(5-)  (intracellular)